Brevinemataceae_MAG_02__testmultiplegenomes_RAST_fbamodel_SEED_model (TheMEMOLab/SalmonMicrobialGenomeAtlas_SMGA), a genome-scale metabolic model of an organism or community that the file does not name: subsystems with one or two reactions
The model file names no subsystems; reactions are grouped by the subsystem or pathway that their identifiers have in BiGG, VMH, KEGG or MetaCyc, so a group may be only a fragment of its pathway.

- ATP + Acetate <-> ADP + Acetylphosphate in the cytosol_0. ATP:acetate phosphotransferase (EC 2.7.2.1, 2.7.2.15), encoded by Brevinemataceae_MAG_02__testmultiplegenomes.RAST.CDS.769 or Brevinemataceae_MAG_02__testmultiplegenomes.RAST.CDS.951.
- Phosphate + Acetyl-CoA <-> CoA + Acetylphosphate in the cytosol_0. acetyl CoA phosphate acetyltransferase (EC 2.3.1.8), encoded by Brevinemataceae_MAG_02__testmultiplegenomes.RAST.CDS.786.
Subsystem: Taurine and hypotaurine metabolism

- NADP + Glycerol-3-phosphate <-> NADPH + H+ + Glycerone-phosphate in the cytosol_0. sn-Glycerol-3-phosphate:NADP+ 2-oxidoreductase (EC 1.1.1.94), encoded by Brevinemataceae_MAG_02__testmultiplegenomes.RAST.CDS.19.
- NAD + Glycerol-3-phosphate <-> NADH + H+ + Glycerone-phosphate in the cytosol_0. sn-Glycerol-3-phosphate:NAD+ 2-oxidoreductase (EC 1.1.1.8, 1.1.1.94), encoded by Brevinemataceae_MAG_02__testmultiplegenomes.RAST.CDS.19.
Subsystem: Glycerophospholipid metabolism

- ATP + Riboflavin <-> ADP + FMN + H+ in the cytosol_0. ATP:riboflavin 5'-phosphotransferase (EC 2.7.1.26), encoded by Brevinemataceae_MAG_02__testmultiplegenomes.RAST.CDS.788.
- ATP + FMN -> PPi + FAD in the cytosol_0. ATP:FMN adenylyltransferase (EC 2.7.7.2), encoded by Brevinemataceae_MAG_02__testmultiplegenomes.RAST.CDS.788.
Subsystem: Riboflavin metabolism

- O2 + H2O2 -> 2 H+ + 2 O2- in the cytosol_0. Superoxide:superoxide oxidoreductase (EC 1.15.1.1), encoded by Brevinemataceae_MAG_02__testmultiplegenomes.RAST.CDS.244.
Subsystem: superoxide radicals degradation

- NAD + D-Lactate <-> NADH + Pyruvate + H+ in the cytosol_0. Lactate NAD plus oxidoreductase (EC 1.1.1.28), encoded by Brevinemataceae_MAG_02__testmultiplegenomes.RAST.CDS.352.
Subsystem: Pyruvate metabolism

- Phosphate + Propionyl-CoA <-> CoA + Propionyl phosphate in the cytosol_0. propanoyl CoA phosphate propanoyltransferase (EC 2.3.1.-, 2.3.1.222, 2.3.1.8), encoded by Brevinemataceae_MAG_02__testmultiplegenomes.RAST.CDS.786.
Subsystem: Propanoate metabolism

- D-Lactate + Ubiquinone-8 -> Pyruvate + Ubiquinol-8 in the cytosol_0. D-lactate dehydrogenase (EC 1.1.-.-, 1.1.2.4, 1.1.5.-), encoded by Brevinemataceae_MAG_02__testmultiplegenomes.RAST.CDS.352.
Subsystem: superpathway of methylglyoxal degradation

- NADH + H+ + Ubiquinone-8 -> NAD + Ubiquinol-8 in the cytosol_0. dihydronicotinamide adenine dinucleotide coenzyme Q reductase (EC 1.6.5.2, 1.6.5.3, 1.6.5.9), encoded by Brevinemataceae_MAG_02__testmultiplegenomes.RAST.CDS.819.
Subsystem: aerobic respiration I (cytochrome c)

- D-fructose-6-phosphate + Glyceraldehyde3-phosphate <-> D-Xylulose5-phosphate + D-Erythrose4-phosphate in the cytosol_0. D Fructose 6 phosphate D glyceraldehyde 3 phosphate glycolaldehyde transferase (EC 2.2.1.1), encoded by Brevinemataceae_MAG_02__testmultiplegenomes.RAST.CDS.697 or Brevinemataceae_MAG_02__testmultiplegenomes.RAST.CDS.696.
Subsystem: Carbon fixation in photosynthetic organisms

- 3 NADPH + 3 H+ + Sulfite -> 3 H2O + 3 NADP + H2S in the cytosol_0. hydrogen-sulfide:NADP+ oxidoreductase (EC 1.8.1.2, 1.8.2.2), encoded by Brevinemataceae_MAG_02__testmultiplegenomes.RAST.CDS.816.
Subsystem: Sulfur metabolism

- 1-deoxy-D-xylulose5-phosphate + 3-Amino-2-oxopropyl phosphate -> 2 H2O + Phosphate + H+ + Pyridoxine phosphate in the cytosol_0. pyridoxine 5'-phosphate synthase (EC 2.6.99.2), encoded by Brevinemataceae_MAG_02__testmultiplegenomes.RAST.CDS.453.
- ATP + Pyridoxal -> ADP + H+ + Pyridoxal phosphate in the cytosol_0. ATP:pyridoxal 5'-phosphotransferase (EC 2.7.1.35), encoded by unknown gene.
Subsystem: Vitamin B6 metabolism

- 2 H+ + Carbamate -> CO2 + NH3 in the cytosol_0. carbamate hydro-lyase (EC 3.5.1.110, 4.2.1.104), encoded by unknown gene.
- H2O + CO2 -> H2CO3 + H+ in the cytosol_0. carbonate hydro lyase carbon dioxide forming (EC 4.2.1.1), encoded by unknown gene.
Subsystem: Nitrogen metabolism

- H2O + Inositol 1-phosphate -> Phosphate + L-Inositol in the cytosol_0. 1D myo Inositol 1 phosphate phosphohydrolase (EC 3.1.3.25), encoded by Brevinemataceae_MAG_02__testmultiplegenomes.RAST.CDS.22.
- H2O + Inositol 4-phosphate -> Phosphate + L-Inositol in the cytosol_0. 1D myo Inositol 4 phosphate phosphohydrolase (EC 3.1.3.25), encoded by Brevinemataceae_MAG_02__testmultiplegenomes.RAST.CDS.22.
Subsystem: Inositol phosphate metabolism

- 2,5-Diamino-6-(5'-triphosphoryl-3',4'-trihydroxy-2'-oxopentyl)- amino-4-oxopyrimidine -> H2O + 7,8-Dihydroneopterin 3'-triphosphate in the cytosol_0. 2 Amino 4 hydroxy 6 erythro 1 2 3 trihydroxypropyl dihydropteridine triphosphate hydrolase (EC 3.5.4.16), encoded by Brevinemataceae_MAG_02__testmultiplegenomes.RAST.CDS.294.
- ATP + L-Glutamate + Dihydropteroate -> ADP + Phosphate + H+ + Dihydrofolate in the cytosol_0. 7,8-dihydropteroate:L-glutamate ligase (ADP-forming) (EC 6.3.2.12, 6.3.2.17), encoded by Brevinemataceae_MAG_02__testmultiplegenomes.RAST.CDS.748 and Brevinemataceae_MAG_02__testmultiplegenomes.RAST.CDS.748.
Subsystem: Folate biosynthesis

- 2-Oxo-6-aminocaproate -> H2O + H+ + delta1-Piperideine-2-carboxylate in the cytosol_0. 6-Amino-2-oxohexanoate cyclation, encoded by unknown gene.
Subsystem: Lysine degradation

- H2O + NAD + Imidazole acetaldehyde -> NADH + 2 H+ + 4-Imidazoleacetate in the cytosol_0. Imidazole acetaldehyde:NAD+ oxidoreductase (EC 1.2.1.3), encoded by Brevinemataceae_MAG_02__testmultiplegenomes.RAST.CDS.972 or Brevinemataceae_MAG_02__testmultiplegenomes.RAST.CDS.973.
Subsystem: Histidine metabolism

- ATP + CoA + Acetoacetate -> PPi + AMP + H+ + Acetoacetyl-CoA in the cytosol_0. Acetoacetate:CoA ligase (AMP-forming) (EC 6.2.1.16), encoded by Brevinemataceae_MAG_02__testmultiplegenomes.RAST.CDS.999.
Subsystem: Butanoate metabolism

- H+ + 2-isopropyl-3-oxosuccinate -> CO2 + 4MOP in the cytosol_0. 2-Oxo-4-methyl-3-carboxypentanoate decarboxylation, encoded by unknown gene.
Subsystem: Valine, leucine and isoleucine biosynthesis

- 2-Amino-3-carboxymuconate semialdehyde -> H2O + Quinolinate in the cytosol_0. rxn02989, encoded by unknown gene.
Subsystem: Tryptophan metabolism

- NADP + Hg <-> NADPH + H+ + Hg2+ in the cytosol_0. Hg:NADP+ oxidoreductase (EC 1.16.1.1), encoded by Brevinemataceae_MAG_02__testmultiplegenomes.RAST.CDS.741.
Subsystem: phenylmercury acetate degradation

- ATP + CoA + ocdca -> PPi + AMP + H+ + strcoa in the cytosol_0. acyl coenzyme A ligase (EC 6.2.1.3), encoded by Brevinemataceae_MAG_02__testmultiplegenomes.RAST.CDS.999.
- ATP + CoA + Myristic acid -> PPi + AMP + H+ + Myristoyl-CoA in the cytosol_0. acyl coenzyme A ligase (EC 6.2.1.3), encoded by Brevinemataceae_MAG_02__testmultiplegenomes.RAST.CDS.999.
Subsystem: long-chain fatty acid activation

- ATP + 2 D-Alanine -> ADP + Phosphate + H+ + Ala-Ala in the cytosol_0. D-AlanineD-Alanine ligase (ADP-forming) (EC 6.3.2.4), encoded by Brevinemataceae_MAG_02__testmultiplegenomes.RAST.CDS.337 or Brevinemataceae_MAG_02__testmultiplegenomes.RAST.CDS.494.
Subsystem: D-Alanine metabolism

- NADH + 2 H+ + beta-Alanine <-> H2O + NAD + 3-Aminopropanal in the cytosol_0. 3 aminopropanal NAD plus oxidoreductase (EC 1.2.1.-, 1.2.1.19, 1.2.1.3), encoded by Brevinemataceae_MAG_02__testmultiplegenomes.RAST.CDS.972 or Brevinemataceae_MAG_02__testmultiplegenomes.RAST.CDS.973.
Subsystem: beta-Alanine metabolism

- ATP + Decanoate + ACP -> PPi + AMP + H+ + Decanoyl-ACP in the cytosol_0. acyl-[acyl-carrier-protein] synthetase  (n-C10:0) (EC 6.2.1.20), encoded by Brevinemataceae_MAG_02__testmultiplegenomes.RAST.CDS.411.
Subsystem: 9-decynoate biosynthesis

- H2O + NAD + D-Glyceraldehyde -> NADH + 2 H+ + Glycerate in the cytosol_0. D-Glyceraldehyde:NAD+ oxidoreductase (EC 1.2.1.3), encoded by Brevinemataceae_MAG_02__testmultiplegenomes.RAST.CDS.973 or Brevinemataceae_MAG_02__testmultiplegenomes.RAST.CDS.972.
Subsystem: Glycerolipid metabolism

- 2-Oxoglutarate + L-Phenylalanine <-> L-Glutamate + Phenylpyruvate in the cytosol_0. L-Phenylalanine:2-oxoglutarate aminotransferase (EC 2.6.1.1, 2.6.1.5, 2.6.1.57), encoded by Brevinemataceae_MAG_02__testmultiplegenomes.RAST.CDS.679.
Subsystem: Phenylalanine metabolism

- H2O2 + 2-Oxo-6-aminocaproate -> H2O + CO2 + 5-Aminopentanoate in the cytosol_0. RXN-8243, encoded by unknown gene.
Subsystem: L-lysine degradation VII

- NAD + 2 Fe2+ + H+ <-> 2 fe3 + NADH in the cytosol_0. Fe2 plus NAD plus oxidoreductase (EC 1.16.1.7), encoded by unknown gene.
Subsystem: iron reduction and absorption

- 3 H+ + kdo2-lipid a + ADP-L-glycero-D-manno-heptose -> ADP + heptosyl-kdo2-lipidA in the cytosol_0. heptosyltransferase I (LPS core synthesis) (EC 2.4.-.-), encoded by unknown gene.
- heptosyl-kdo2-lipidA + ADP-L-glycero-D-manno-heptose -> ADP + heptosyl-heptosyl-kdo2-lipidA in the cytosol_0. heptosyltransferase II (LPS core synthesis) (EC 2.-.-.-), encoded by unknown gene.
Subsystem: Lipid A-core biosynthesis (E. coli K-12)

- D-Ribulose5-phosphate -> D-Arabinose5-phosphate in the cytosol_0. D arabinose 5 phosphate aldose ketose isomerase (EC 5.3.1.13), encoded by unknown gene.
Subsystem: superpathway of (Kdo)2-lipid A biosynthesis

- apo-ACP + CoA -> ACP + Adenosine 3-5-bisphosphate in the cytosol_0. CoA:apo-[acyl-carrier-protein] pantetheinephosphotransferase (EC 2.7.8.-, 2.7.8.7), encoded by unknown gene.
Subsystem: Pantothenate and CoA biosynthesis

- H+ + Oxidized glutathione + NADPH -> 2 GSH + NADP in the cytosol_0. glutathione:NADP+ oxidoreductase (EC 1.6.4.2, 1.8.1.7), encoded by unknown gene.
Subsystem: Glutathione metabolism

- CoA + 2-Oxoglutarate + NAD -> CO2 + NADH + Succinyl-CoA in the cytosol_0. 2 Oxoglutarate dehydrogenase complex (EC 1.2.1.M9, 1.2.4.2, 1.8.1.4), encoded by unknown gene.
Subsystem: superpathway of cytosolic glycolysis (plants), pyruvate dehydrogenase and TCA cycle

- 2 Acetyl-CoA -> CoA + Acetoacetyl-CoA in the cytosol_0. Acetyl-CoA:acetyl-CoA C-acetyltransferase (EC 2.3.1.9), encoded by unknown gene.
Subsystem: Fatty Acid Degradation

- Dimethylglycine + H+ + S-Adenosyl-homocysteine -> S-Adenosyl-L-methionine + Sarcosine in the cytosol_0. S-adenosyl-L-methionine:sarcosine N-methyltransferase (EC 2.1.1.-, 2.1.1.156, 2.1.1.157), encoded by unknown gene.
Subsystem: glycine betaine biosynthesis IV (from glycine)

- L-Glutamine + 2-Oxoglutarate + 2 Reducedferredoxin + 2 H+ -> 2 L-Glutamate + 2 Oxidizedferredoxin in the cytosol_0. L-Glutamate:ferredoxin oxidoreductase (transaminating) (EC 1.4.7.1), encoded by unknown gene.
Subsystem: Glyoxylate and dicarboxylate metabolism

- H2O + PPi -> H+ + 2 Phosphate in the cytosol_0. diphosphate phosphohydrolase (EC 3.6.1.1), encoded by unknown gene.
Subsystem: (aminomethyl)phosphonate degradation

- 1-4-Dihydroxy-2-naphthoate + Farnesylfarnesylgeraniol -> 2-Demethylmenaquinol 8 + PPi + CO2 in the cytosol_0. 1,4-dihydroxy-2-naphthoate octaprenyltransferase (EC 2.5.1.74), encoded by unknown gene.
Subsystem: superpathway of chorismate metabolism

- Acetyl-CoA + H2O + Acetoacetyl-CoA -> HMG-CoA + CoA + H+ in the cytosol_0. acetyl CoA acetoacetyl CoA C acetyltransferase thioester hydrolysing carboxymethyl forming (EC 2.3.3.10, 4.1.3.5), encoded by unknown gene.
Subsystem: Synthesis and degradation of ketone bodies